2-methyl-branched fatty acid beta-oxidation in an organism or community that the file does not name
Subsystem of GCA_003086385 (mjrimon/Sulfolobus-panGEM), a genome-scale metabolic model of an organism or community that the file does not name. It holds 42 reactions and 3 genes.
The model file names no subsystems; reactions are grouped by the subsystem or pathway that their identifiers have in BiGG, VMH, KEGG or MetaCyc, so a group may be only a fragment of its pathway.

reaction | equation | compartment | EC | gene rule | PMID
rxn01451_c0: (S)-3-Hydroxybutanoyl-CoA:NAD+ oxidoreductase | NAD + (S)-3-Hydroxybutyryl-CoA ⇌ H+ + NADH + Acetoacetyl-CoA | cytosol | 1.1.1.35 | gp_WP_011278437_1 | -
rxn02181_c0: 3-Hydroxypropionyl-CoA hydro-lyase | 3-Hydroxypropanoyl-CoA ⇌ H2O + Acrylyl-CoA | cytosol | 4.2.1.116 | gp_WP_011278446_1 and gp_WP_011278437_1 | -
rxn02888_c0: 3-Hydroxyisopentyl-CoA hydro-lyase | 3-Hydroxyisovaleryl-CoA ⇌ H+ + H2O + Dimethylacryloyl-CoA | cytosol | 4.2.1.17 | gp_WP_011278446_1 and gp_WP_011278437_1 | -
rxn02911_c0: (S)-3-Hydroxydodecanoyl-CoA hydro-lyase | (S)-3-Hydroxydodecanoyl-CoA ⇌ H2O + (2E)-Dodecenoyl-CoA | cytosol | 4.2.1.74 | gp_WP_011278446_1 and gp_WP_011278437_1 | -
rxn02934_c0: (2S,3S)-3-Hydroxy-2-methylbutanoyl-CoA hydro-liase | 2-methyl-3-hydroxy-butyryl-CoA ⇌ H2O + Tiglyl-CoA | cytosol | 4.2.1.17 | gp_WP_011278446_1 and gp_WP_011278437_1 | -
rxn13450_c0: Enoyl-CoA-hydratase-1 | H+ + H2O + Tiglyl-CoA ⇌ 3-Hydroxy-2-methyl-butyryl-CoA | cytosol | 4.2.1.17 | gp_WP_011278446_1 and gp_WP_011278437_1 | -
rxn02949_c0: (S)-3-Hydroxyisobutyryl-CoA hydro-lyase | H2O + Methacrylyl-CoA ⇌ (S)-3-Hydroxyisobutyryl-CoA | cytosol | 4.2.1.17 | gp_WP_011278446_1 and gp_WP_011278437_1 | -
rxn03239_c0: (S)-3-Hydroxyhexadecanoyl-CoA:NAD+ oxidoreductase | NAD + (S)-3-Hydroxyhexadecanoyl-CoA ⇌ H+ + NADH + 3-Oxopalmitoyl-CoA | cytosol | 1.1.1.35 | gp_WP_011278437_1 | -
rxn03240_c0: (S)-3-Hydroxyhexadecanoyl-CoA hydro-lyase | (S)-3-Hydroxyhexadecanoyl-CoA ⇌ H2O + (2E)-Hexadecenoyl-CoA | cytosol | 4.2.1.74 | gp_WP_011278446_1 and gp_WP_011278437_1 | -
rxn03242_c0: (S)-3-Hydroxydodecanoyl-CoA:NAD+ oxidoreductase | NAD + (S)-3-Hydroxydodecanoyl-CoA ⇌ H+ + NADH + 3-Oxododecanoyl-CoA | cytosol | 1.1.1.35 | gp_WP_011278437_1 | -
rxn03244_c0: (S)-Hydroxydecanoyl-CoA:NAD+ oxidoreductase | NAD + (S)-Hydroxydecanoyl-CoA ⇌ H+ + NADH + 3-Oxodecanoyl-CoA | cytosol | 1.1.1.35 | gp_WP_011278437_1 | -
rxn03245_c0: (S)-Hydroxydecanoyl-CoA hydro-lyase | (S)-Hydroxydecanoyl-CoA ⇌ H2O + (2E)-Decenoyl-CoA | cytosol | 4.2.1.74 | gp_WP_011278446_1 and gp_WP_011278437_1 | -
rxn03246_c0: (S)-Hydroxyoctanoyl-CoA:NAD+ oxidoreductase | NAD + (S)-Hydroxyoctanoyl-CoA ⇌ H+ + NADH + 3-Oxooctanoyl-CoA | cytosol | 1.1.1.35 | gp_WP_011278437_1 | -
rxn03247_c0: (S)-Hydroxyoctanoyl-CoA hydro-lyase | (S)-Hydroxyoctanoyl-CoA ⇌ H2O + (2E)-Octenoyl-CoA | cytosol | 4.2.1.74 | gp_WP_011278446_1 and gp_WP_011278437_1 | -
rxn03249_c0: (S)-Hydroxyhexanoyl-CoA:NAD+ oxidoreductase | NAD + (S)-Hydroxyhexanoyl-CoA ⇌ H+ + NADH + 3-Oxohexanoyl-CoA | cytosol | 1.1.1.35 | gp_WP_011278437_1 | -
rxn03250_c0: (S)-Hydroxyhexanoyl-CoA hydro-lyase | (S)-Hydroxyhexanoyl-CoA ⇌ H2O + (2E)-Hexenoyl-CoA | cytosol | 4.2.1.74 | gp_WP_011278446_1 and gp_WP_011278437_1 | -
rxn03251_c0: Hexanoyl-CoA:(acceptor) 2,3-oxidoreductase | H+ + FAD + Hexanoyl-CoA ⇌ FADH2 + (2E)-Hexenoyl-CoA | cytosol | 1.3.8.1 | gp_WP_011279022_1 | -
rxn03287_c0: 3alpha,7alpha,24-trihydroxy-5beta-cholestanoyl-CoA:NAD+ oxidoreductase | NAD + 3alpha,7alpha,24-Trihydroxy-5beta-cholestanoyl-CoA ⇌ H+ + NADH + 3alpha,7alpha-Dihydroxy-5beta-24-oxocholestanoyl-CoA | cytosol | 1.1.1.35 | gp_WP_011278437_1 | -
rxn03289_c0: 3alpha,7alpha,12alpha,24-tetrahydroxy-5beta-cholestanoyl-CoA:NAD+ oxidoreductase | NAD + 3alpha,7alpha,12alpha,24-Tetrahydroxy-5beta-cholestanoyl-CoA ⇌ H+ + NADH + 3alpha,7alpha,12alpha-Trihydroxy-5beta-24-oxocholestanoyl-CoA | cytosol | 1.1.1.35 | gp_WP_011278437_1 | -
rxn15495_c0: 3alpha,7alpha,12alpha,24-tetrahydroxy-5beta-cholestanoyl-CoA:NAD+ oxidoreductase | NAD + (24R,25R)-3alpha,7alpha,12alpha,24-Tetrahydroxy-5beta-cholestan-26- oyl-CoA ⇌ H+ + NADH + 3alpha,7alpha,12alpha-Trihydroxy-5beta-24-oxocholestanoyl-CoA | cytosol | 1.1.1.35 | gp_WP_011278437_1 | -
rxn03860_c0: (3S)-3-Hydroxyacyl-CoA:NAD+ oxidoreductase | NAD + (Hydroxymethylphenyl)succinyl-CoA ⇌ H+ + NADH + Benzoylsuccinyl-CoA | cytosol | 1.1.1.35 | gp_WP_011278437_1 | -
rxn04274_c0: cis-2-Methyl-5-isopropylhexa-2,5-dienoyl-CoA hydro-lyase | H2O + cis-2-Methyl-5-isopropylhexa-2,5-dienoyl-CoA ⇌ 3-Hydroxy-2,6-dimethyl-5-methylene-heptanoyl-CoA | cytosol | 4.2.1.17 | gp_WP_011278446_1 and gp_WP_011278437_1 | -
rxn04275_c0: trans-2-Methyl-5-isopropylhexa-2,5-dienoyl-CoA hydro-lyase | H2O + trans-2-Methyl-5-isopropylhexa-2,5-dienoyl-CoA ⇌ 3-Hydroxy-2,6-dimethyl-5-methylene-heptanoyl-CoA | cytosol | 4.2.1.17 | gp_WP_011278446_1 and gp_WP_011278437_1 | -
rxn04750_c0: (S)-3-hydroxyacyl-CoA:NAD+ oxidoreductase | H+ + NADH + 3-Oxoadipyl-CoA → NAD + (3S)-3-Hydroxyadipyl-CoA | cytosol | 1.1.1.35 | gp_WP_011278437_1 | -
rxn04751_c0: (3S)-3-hydroxyacyl-CoA hydro-lyase | H2O + 5-Carboxy-2-pentenoyl-CoA ⇌ H+ + (3S)-3-Hydroxyadipyl-CoA | cytosol | 4.2.1.17 | gp_WP_011278446_1 and gp_WP_011278437_1 | -
rxn06037_c0: (3S)-3-Hydroxyacyl-CoA:NAD+ oxidoreductase | NAD + (S)-3-Hydroxyacyl-CoA ⇌ H+ + NADH + 3-Oxoacyl-CoA | cytosol | 1.1.1.35 | gp_WP_011278437_1 | -
rxn06216_c0: (3S)-3-Hydroxyacyl-CoA hydro-lyase | (S)-3-Hydroxyacyl-CoA ⇌ H2O + trans-2-Enoyl-CoA | cytosol | 4.2.1.74 | gp_WP_011278446_1 and gp_WP_011278437_1 | -
rxn06347_c0: (3R)-3-Hydroxyacyl-CoA hydro-lyase | (R)-3-Hydroxyacyl-CoA ⇌ H2O + cis-2,3-Dehydroacyl-CoA | cytosol | 4.2.1.17 | gp_WP_011278446_1 and gp_WP_011278437_1 | -
rxn06777_c0: (S)-3-Hydroxytetradecanoyl-CoA:NAD+ oxidoreductase | H+ + NADH + 3-Oxotetradecanoyl-CoA → NAD + (S)-3-Hydroxytetradecanoyl-CoA | cytosol | 1.1.1.35 | gp_WP_011278437_1 | -
rxn03241_c0: (S)-3-Hydroxytetradecanoyl-CoA hydro-lyase | (S)-3-Hydroxytetradecanoyl-CoA ⇌ H2O + (2E)-Tetradecenoyl-CoA | cytosol | 4.2.1.74 | gp_WP_011278446_1 and gp_WP_011278437_1 | -
rxn07679_c0: rxn07679 | 3-Hydroxy-OPC8-CoA ⇌ H2O + trans-2-Enoyl-OPC8-CoA | cytosol | 4.2.1.74 | gp_WP_011278446_1 and gp_WP_011278437_1 | -
rxn07680_c0: rxn07680 | NAD + 3-Hydroxy-OPC8-CoA ⇌ H+ + NADH + 3-Oxo-OPC8-CoA | cytosol | 1.1.1.35 | gp_WP_011278437_1 | -
rxn07683_c0: rxn07683 | 3-Hydroxy-OPC6-CoA ⇌ H2O + trans-2-Enoyl-OPC6-CoA | cytosol | 4.2.1.74 | gp_WP_011278446_1 and gp_WP_011278437_1 | -
rxn07684_c0: rxn07684 | NAD + 3-Hydroxy-OPC6-CoA ⇌ H+ + NADH + 3-Oxo-OPC6-CoA | cytosol | 1.1.1.35 | gp_WP_011278437_1 | -
rxn07687_c0: rxn07687 | 3-Hydroxy-OPC4-CoA ⇌ H2O + trans-2-Enoyl-OPC4-CoA | cytosol | 4.2.1.74 | gp_WP_011278446_1 and gp_WP_011278437_1 | -
rxn07688_c0: rxn07688 | NAD + 3-Hydroxy-OPC4-CoA ⇌ H+ + NADH + 3-Oxo-OPC4-CoA | cytosol | 1.1.1.35 | gp_WP_011278437_1 | -
rxn07882_c0: 3-hydroxy-5-methylhex-4-enoyl-CoA hydro-lyase | H2O + (2E)-5-Methylhexa-2,4-dienoyl-CoA ⇌ 3-Hydroxy-5-methylhex-4-enoyl-CoA | cytosol | 4.2.1.17 | gp_WP_011278446_1 and gp_WP_011278437_1 | -
rxn07883_c0: 3-hydroxy-5-methylhex-4-enoyl-CoA:NAD+ oxidoreductase | NAD + 3-Hydroxy-5-methylhex-4-enoyl-CoA ⇌ H+ + NADH + 5-Methyl-3-oxo-4-hexenoyl-CoA | cytosol | 1.1.1.35 | gp_WP_011278437_1 | -
rxn08413_c0: 3-hydroxyacyl-CoA dehydratase (3-hydroxyoctadecanoyl-CoA) | (S)-3-Hydroxyoctadecanoyl-CoA ⇌ H2O + (2E)-Octadecenoyl-CoA | cytosol | 4.2.1.17 | gp_WP_011278446_1 and gp_WP_011278437_1 | -
rxn08700_c0: 3-hydroxyacyl-CoA dehydrogenase (3-oxooctadecanoyl-CoA) | NAD + (S)-3-Hydroxyoctadecanoyl-CoA → H+ + NADH + 3-Oxostearoyl-CoA | cytosol | 1.1.1.35 | gp_WP_011278437_1 | -
rxn11152_c0: Enoyl-CoA hydratase | H+ + H2O + Methacrylyl-CoA ⇌ 3-Hydroxyisobutyryl-CoA | cytosol | 4.2.1.17 | gp_WP_011278446_1 and gp_WP_011278437_1 | -
rxn15510_c0: 3-Hydroxy-2-methylpropanoate:NAD+ oxidoreductase | NAD + (2R)-3-hydroxy-2-methylpropanoate ⇌ H+ + NADH + (2S)-2-methyl-3-oxopropanoate | cytosol | 1.1.1.35 | gp_WP_011278437_1 | -

Genes: gp_WP_011278437_1, gp_WP_011278446_1, gp_WP_011279022_1